AGORA2 Escherichia coli BCE002 MS12: ROS detoxification
Organism: Escherichia coli BCE002 MS12
3 reactions and 7 genes.

1. Superoxide Dismutase, EC 1.15.1.1
   2 H+ + 2 superoxide -> Hydrogen peroxide + O2  (cytosol)
   Genes: ECBCE002MS12_RS02695 or ECBCE002MS12_RS13950 or ECBCE002MS12_RS13995 or WP_001296937.1

2. hydrogen peroxide reductase (thioredoxin), EC 1.11.1.7
   Hydrogen peroxide + Reduced thioredoxin -> 2 H2O + Oxidized thioredoxin  (cytosol)
   Genes: ECBCE002MS12_RS03330

3. Hydrogen-Peroxide:Hydrogen-Peroxide Oxidoreductase Ec:1.11.1.6
   2 Hydrogen peroxide -> 2 H2O + O2  (cytosol)
   Genes: (ECBCE002MS12_RS13570 or ECBCE002MS12_RS02505) or (ECBCE002MS12_RS13570 or ECBCE002MS12_RS02505)